Aromatic Compound degradation in an organism or community that the file does not name
Subsystem of G2M07 (sirno/niche_expansion_data), a genome-scale metabolic model of an organism or community that the file does not name. It holds 5 reactions and 3 genes.
The model file names no subsystems; reactions are grouped by the subsystem or pathway that their identifiers have in BiGG, VMH, KEGG or MetaCyc, so a group may be only a fragment of its pathway.

1. Benzoylsuccinyl-CoA thiolase
   CoA + 4 H+ + O-Succinylbenzoyl-CoA ⇌ Succinyl-CoA + Benzoyl-CoA  (cytosol)
   Genes: SEED_fig_6666666_304741_peg_1782

2. Succinyl:benzoate CoA transferase
   4 H+ + Succinyl-CoA + Benzoate ⇌ Succinate + Benzoyl-CoA  (cytosol)
   Genes: SEED_fig_6666666_304741_peg_530

3. Succinyl:4-hydroxybenzoate CoA transferase
   4-Hydroxybenzoate + Succinyl-CoA ⇌ Succinate + 4 hydroxybenoyl CoA  (cytosol)
   Genes: SEED_fig_6666666_304741_peg_530

4. 4-hydroxybenzoylCoA reducatse
   6 H+ + 4 hydroxybenoyl CoA + Ferredoxin (reduced form 4:2) → H2O + Benzoyl-CoA + Ferredoxin (oxidized form 4:2)  (cytosol)
   Genes: SEED_fig_6666666_304741_peg_2701

5. P-cresol methylhydroxylase (membrane bound, enzyme)
   H2O + P-Cresol + 2 Periplasmic cytochromes c type oxidized → 2 H+ + 4-Hydroxy-benzyl alcohol + 2 Periplasmic cytochromes c type - reduced  (periplasm)